# De Novo Triacylglycerol Biosynthesis TG(14:0/18:4(6Z,9Z,12Z,15Z)/14:0) (SMP0016788, PW017663)

Organism: Homo sapiens
Category: Metabolic

## Description
A triglyceride (TG, triacylglycerol, TAG, or triacylglyceride) is an ester derived from glycerol and three fatty acids. Triglycerides are the main constituents of body fat in humans and other animals, as well as vegetable fat. They are also present in the blood to enable the bidirectional transference of adipose fat and blood glucose from the liver, and are a major component of human skin oils. (Wikipedia) De novo biosynthesis of triglycerides is also known as the phosphatidic acid pathway, and it is mainly associated with the liver and adipose tissue. All membrane-localized enzymes are coloured dark green in the image. First, dihydroxyacetone phosphate (or glycerone phosphate) from glycolysis is used by the cytosolic enzyme glycerol-3-phosphate dehydrogenase [NAD(+)] to synthesize sn-glycerol 3-phosphate. Second, the mitochondrial outer membrane enzyme glycerol-3-phosphate acyltransferase esterifies an acyl-group to the sn-1 position of sn-glycerol 3-phosphate to form 1-acyl-sn-glycerol 3-phosphate (lysophosphatidic acid or LPA). The next three steps are localized to the endoplasmic reticulum membrane. The enzyme 1-acyl-sn-glycerol-3-phosphate acyltransferase converts LPA into phosphatidic acid (1,2-diacyl-sn-glycerol 3-phosphate) by esterifying an acyl-group to the sn-2 position of the glycerol backbone. Next, magnesium-dependent phosphatidate phosphatase catalyzes the conversion of phosphatidic acid into diacylglycerol. Last, the enzyme diacylglycerol O-acyltransferase synthesizes triacylglycerol from diacylglycerol and a fatty acyl-CoA.

## Steps
1. NADH + Dihydroxyacetone phosphate + Hydrogen Ion => NAD + Glycerol 3-phosphate; catalyst: Glycerol-3-phosphate dehydrogenase [NAD(+)], cytoplasmic (GPD1)
2. Tetradecanoyl-CoA + Glycerol 3-phosphate => Coenzyme A + LPA(14:0/0:0); catalyst: Glycerol-3-phosphate acyltransferase 1, mitochondrial (GPAM)
3. LPA(14:0/0:0) + Stearidonoyl-CoA => Coenzyme A + PA(14:0/18:4(6Z,9Z,12Z,15Z)); catalyst: 1-acyl-sn-glycerol-3-phosphate acyltransferase alpha (AGPAT1)
4. PA(14:0/18:4(6Z,9Z,12Z,15Z)) + Water => Phosphate + DG(14:0/18:4(6Z,9Z,12Z,15Z)/0:0); catalyst: Phosphatidate phosphatase LPIN1 (LPIN1)
5. Tetradecanoyl-CoA + DG(14:0/18:4(6Z,9Z,12Z,15Z)/0:0) => Coenzyme A + TG(14:0/18:4(6Z,9Z,12Z,15Z)/14:0); catalyst: Diacylglycerol O-acyltransferase 1 (DGAT1)

## Linked pathways
Glycolysis via Dihydroxyacetone phosphate

## Proteins
Glycerol-3-phosphate acyltransferase 1, mitochondrial (GPAM, Q9HCL2); Glycerol-3-phosphate dehydrogenase [NAD(+)], cytoplasmic (GPD1, P21695); 1-acyl-sn-glycerol-3-phosphate acyltransferase alpha (AGPAT1, Q99943); Diacylglycerol O-acyltransferase 1 (DGAT1, O75907); Phosphatidate phosphatase LPIN1 (LPIN1, Q14693)

## Metabolites
Coenzyme A; DG(14:0/18:4(6Z,9Z,12Z,15Z)/0:0); Dihydroxyacetone phosphate; Glycerol 3-phosphate; Hydrogen Ion; LPA(14:0/0:0); NAD; NADH; PA(14:0/18:4(6Z,9Z,12Z,15Z)); Phosphate; Stearidonoyl-CoA; TG(14:0/18:4(6Z,9Z,12Z,15Z)/14:0); Tetradecanoyl-CoA; Water

## References
PMID 18238778, PMID 21873652, PMID 16214399, PMID 8944226, PMID 24549054, PMID 7772607, PMID 14702039, PMID 17974005